Inorganic Ion Transport and Metabolism in an organism or community that the file does not name
Subsystem of CP020100 (sDiegoMart/coralme), a genome-scale metabolic model of an organism or community that the file does not name. It holds 24 reactions and 15 genes.
The model file names no subsystems; reactions are grouped by the subsystem or pathway that their identifiers have in BiGG, VMH, KEGG or MetaCyc, so a group may be only a fragment of its pathway.

reaction | equation | compartment | EC | gene rule | PMID
Copper transport in via permease (no H+) | Cu2+ [periplasm] => Cu2+ [cytosol] | several | - | - | -
Iron (+2) transport in via permease (no H+) | Fe2+ [periplasm] => Fe2+ [cytosol] | several | - | G_PA14_69300 [PA14_69300] | -
Release of Fe(III) from ferric 2,3-dihydroxybenzoylserine | Ferric 2,3-dihydroxybenzoylserine => Fe3+ + 2,3-dihydroxybenzoylserine | cytosol | - | - | -
Ferroxidase | 4 H+ + O2 + 4 Fe2+ => 2 H2O + 4 Fe3+ | periplasm | 1.16.3.1 | G_PA14_18670 [BVH74_10835] | -
Iron (III) transport via ABC system (periplasm to cytoplasm) | ATP [cytosol] + H2O [cytosol] + Fe3+ [periplasm] => ADP [cytosol] + Phosphate [cytosol] + H+ [cytosol] + Fe3+ [cytosol] | several | 3.6.3.30 | G_PA14_68900 [BVH74_07365] and G_PA14_68890 [BVH74_07370] and G_PA14_18600 [BVH74_10905] | -
Potassium transport out via proton antiport (periplasm) | H+ [periplasm] + Potassium [cytosol] => H+ [cytosol] + Potassium [periplasm] | several | - | G_PA14_66380 [BVH74_17170] | -
Magnesium (+2) transport in via diffusion | Magnesium [periplasm] => Magnesium [cytosol] | several | - | G_PA14_52460 [BVH74_10345] or G_PA14_12300 [BVH74_09245] | -
Sodium proton antiporter (H:NA is 1.5) (periplasm) | 3 H+ [periplasm] + 2 Sodium [cytosol] => 3 H+ [cytosol] + 2 Sodium [periplasm] | several | - | G_PA14_41000 [BVH74_12350] | -
Ammonia reversible transport (periplasm) | Ammonium [periplasm] <=> Ammonium [cytosol] | several | - | G_PA14_69795 [PA14_69795] | -
Nickel transport via ABC system (uptake, periplasm) | ATP [cytosol] + H2O [cytosol] + Nickel [periplasm] => ADP [cytosol] + Phosphate [cytosol] + H+ [cytosol] + Nickel [cytosol] | several | 3.6.3.24 | - | -
NO transport (diffusion) | Nitric oxide [periplasm] <=> Nitric oxide [cytosol] | several | - | - | -
O2 transport via diffusion (periplasm) | O2 [periplasm] <=> O2 [cytosol] | several | - | G_PA_s0001 [PA_s0001] | -
Phosphate reversible transport via symport (periplasm) | H+ [periplasm] + Phosphate [periplasm] <=> Phosphate [cytosol] + H+ [cytosol] | several | - | G_PA14_68780 [BVH74_07615] | -
Salmochelin S4 Fe III reduction Fe III unloading | Reduced riboflavin + 2 Salmochelin-S4-Fe-III => 2 H+ + Riboflavin + 2 Fe2+ + 2 Salmochelin-S4 | cytosol | - | - | -
Salmochelin S4 transport secretion periplasm | H+ [periplasm] + Salmochelin-S4 [periplasm] => H+ [cytosol] + Salmochelin-S4 [extracellular space] | several | - | - | -
Zinc (Zn+2) ABC transporter, efflux (periplasm) | ATP [cytosol] + H2O [cytosol] + Zinc [cytosol] => ADP [cytosol] + Phosphate [cytosol] + H+ [cytosol] + Zinc [periplasm] | several | 3.6.3.5, 3.6.3.3 | G_PA14_16660 [BVH74_15425] | -
Mercury (Hg+2) ABC transporter (periplasm) | ATP [cytosol] + H2O [cytosol] + Hg2+ [cytosol] => ADP [cytosol] + Phosphate [cytosol] + H+ [cytosol] + Hg2+ [periplasm] | several | 3.6.3.3, 3.6.3.5 | G_PA14_16660 [BVH74_15425] | -
Enterobactin Fe(III) binding (spontaneous) | Fe3+ + Enterochelin => Fe-enterobactin | extracellular space | - | G_PA_s0001 [PA_s0001] | -
Cadmium (Cd+2) ABC transporter (periplasm) | ATP [cytosol] + H2O [cytosol] + Cadmium [cytosol] => ADP [cytosol] + Phosphate [cytosol] + H+ [cytosol] + Cadmium [periplasm] | several | 3.6.3.3, 3.6.3.46, 3.6.3.5 | G_PA14_16660 [BVH74_15425] | -
Cadmium (+2) transport in via permease (no H+) | Cadmium [periplasm] => Cadmium [cytosol] | several | - | - | -
Cobalt transport in via permease (no H+) | Co2+ [periplasm] => Co2+ [cytosol] | several | - | G_PA14_12300 [BVH74_09245] | -
Cobalt (Co+2) ABC transporter (periplasm) | ATP [cytosol] + H2O [cytosol] + Co2+ [cytosol] => ADP [cytosol] + Phosphate [cytosol] + H+ [cytosol] + Co2+ [periplasm] | several | 3.6.3.3, 3.6.3.5 | G_PA14_16660 [BVH74_15425] | -
Nitrite transport in via proton symport, reversible (periplasm) | H+ [periplasm] + Nitrite [periplasm] <=> H+ [cytosol] + Nitrite [cytosol] | several | - | G_PA14_41510 [BVH74_15660] | -
Nitrate transport in via nitrite antiport (periplasm) | Nitrite [cytosol] + Nitrate [periplasm] => Nitrate [cytosol] + Nitrite [periplasm] | several | - | G_PA14_13770 [BVH74_16510] | -

Genes: G_PA14_16660, G_PA14_12300, G_PA14_69300, G_PA14_68900, G_PA14_68890, G_PA14_18600, G_PA14_18670, G_PA14_66380, G_PA14_52460, G_PA14_41000, G_PA14_69795, G_PA_s0001, G_PA14_68780, G_PA14_41510, G_PA14_13770